Lysine biosynthesis in Parabacteroides johnsonii CL02T12C29
Subsystem of EMBL GEMs Parabacteroides johnsonii CL02T12C29, a genome-scale metabolic model of Parabacteroides johnsonii CL02T12C29. It holds 4 reactions and 3 genes.
The model file names no subsystems; reactions are grouped by the subsystem or pathway that their identifiers have in BiGG, VMH, KEGG or MetaCyc, so a group may be only a fragment of its pathway.

1. Dihydrodipicolinate reductase (NADH) reversible (DHDPRx_r), EC 1.3.1.26
   2,3-Dihydrodipicolinate + H+ + NADH <=> NAD+ + 2,3,4,5-Tetrahydrodipicolinate  (cytosol)
   Genes: WP_008146456.1

2. L-2,3,4,5-tetrahydrodipicolinate N2-acetyltransferase (THPAT), EC 2.3.1.89
   Acetyl-CoA + H2O + 2,3,4,5-Tetrahydrodipicolinate => CoA + N-Acetyl-L-2-amino-6-oxopimelate  (cytosol)
   Genes: WP_085979760.1

3. E N-acetyl-L,L-diaminopimelate aminotransferase (ADAPAT), EC 2.6.1.-
   L-Glutamate + N-Acetyl-L-2-amino-6-oxopimelate <=> 2-Oxoglutarate + N6-Acetyl-LL-2,6-diaminoheptanedioate  (cytosol)
   Genes: WP_008152328.1

4. N-acetyl-L,L-diaminopimelate deacetylase (DAPDA), EC 3.5.1.47
   H2O + N6-Acetyl-LL-2,6-diaminoheptanedioate <=> LL-2,6-Diaminoheptanedioate + Acetate  (cytosol)